Metabolic pathways - Streptomyces poriferorum (part 9 of 9)
KEGG pathway spof01100
Organism: Streptomyces poriferorum (Prokaryotes > Bacteria > Actinomycetota > Streptomyces)
Derived from the reference map by orthology, which does not show that the pathway is active here.

## Further reactions
  (R)-S-Lactoylglutathione <=> (R)-Lactate. (R)-S-Lactoylglutathione + H2O <=> Glutathione + (R)-Lactate (R01736, EC 3.1.2.6). Catalysed by hydroxyacylglutathione hydrolase: P8A21_06515.
  Quinate <=> 3-Dehydroquinate. Quinate + NAD+ <=> 3-Dehydroquinate + NADH + H+ (R01872, EC 1.1.1.24). Catalysed by quinate/shikimate dehydrogenase (NAD+): P8A21_32930.
  O-Acetyl-L-homoserine <=> L-Homocysteine. O-Acetyl-L-homoserine + Thiosulfate + Thioredoxin + H+ <=> L-Homocysteine + Sulfite + Thioredoxin disulfide + Acetate (R02026). Catalysed by cystathionine gamma-synthase: P8A21_25245.
  Imidazole-4-acetaldehyde <=> Imidazole-4-acetate. Imidazole-4-acetaldehyde + NAD+ + H2O <=> Imidazole-4-acetate + NADH + H+ (R04065, EC 1.2.1.3). Catalysed by aldehyde dehydrogenase (NAD+): P8A21_04680, P8A21_06305, P8A21_07820, P8A21_11400, P8A21_17835, P8A21_25085.
  Mannitol <=> D-Mannitol 1-phosphate. D-Mannitol 1-phosphate + H2O <=> Mannitol + Orthophosphate (R02167, EC 3.1.3.22). Catalysed by mannitol-1-/sugar-/sorbitol-6-phosphatase: P8A21_11500, P8A21_40490.
  Nicotinamide-beta-riboside <=> Nicotinamide. Nicotinamide-beta-riboside + Orthophosphate <=> Nicotinamide + alpha-D-Ribose 1-phosphate (R02294, EC 2.4.2.1). Catalysed by purine-nucleoside phosphorylase: P8A21_25105.
  Nicotinamide-beta-riboside <=> Nicotinamide D-ribonucleotide. Nicotinamide D-ribonucleotide + H2O <=> Nicotinamide-beta-riboside + Orthophosphate (R02323, EC 3.1.3.5). Catalysed by 5'-nucleotidase: P8A21_21270; 5'-nucleotidase: P8A21_13735.
  Nicotinamide D-ribonucleotide <=> NAD+. NAD+ + H2O <=> AMP + Nicotinamide D-ribonucleotide (R00103, EC 3.6.1.22). Catalysed by NAD+ diphosphatase: nudC.
  Nicotinamide D-ribonucleotide <=> NAD+. ATP + Nicotinamide D-ribonucleotide <=> Diphosphate + NAD+ (R00137, EC 2.7.7.1, 2.7.7.18). Catalysed by nicotinate-nucleotide adenylyltransferase: nadD; HTH-type transcriptional regulator, transcriptional repressor of NAD biosynthesis genes: P8A21_08140.
  Nicotinamide D-ribonucleotide <=> Nicotinate D-ribonucleotide. Nicotinamide D-ribonucleotide + H2O <=> Nicotinate D-ribonucleotide + Ammonia (R02322, EC 3.5.1.42). Catalysed by nicotinamide-nucleotide amidase: P8A21_29650.
  Nicotinamide-beta-riboside <=> Nicotinamide D-ribonucleotide. ATP + Nicotinamide-beta-riboside <=> ADP + Nicotinamide D-ribonucleotide (R02324, EC 2.7.1.22). Catalysed by HTH-type transcriptional regulator, transcriptional repressor of NAD biosynthesis genes: P8A21_08140.
  L-Rhamnose <=> L-Rhamnulose (R02437, EC 5.3.1.14). Catalysed by L-rhamnose isomerase / sugar isomerase: rhaI (P8A21_38265).
  L-Rhamnulose <=> L-Rhamnulose 1-phosphate. ATP + L-Rhamnulose <=> ADP + L-Rhamnulose 1-phosphate (R03014, EC 2.7.1.5). Catalysed by rhamnulokinase: P8A21_38255.
  Deoxycytidine <=> Deoxyuridine. Deoxycytidine + H2O <=> Deoxyuridine + Ammonia (R02485, EC 3.5.4.5). Catalysed by cytidine deaminase: P8A21_14055, P8A21_24925.
  Deoxyuridine <=> dUMP. ATP + Deoxyuridine <=> ADP + dUMP (R02099, EC 2.7.1.21). Catalysed by thymidine kinase: P8A21_30100.
  Deoxyuridine <=> dUMP. dUMP + H2O <=> Deoxyuridine + Orthophosphate (R02102, EC 3.1.3.5). Catalysed by 5'-nucleotidase: P8A21_21270; 5'-nucleotidase: P8A21_13735.
  Deoxyuridine <=> Uracil. Deoxyuridine + Orthophosphate <=> Uracil + 2-Deoxy-D-ribose 1-phosphate (R02484, EC 2.4.2.4, 2.4.2.1). Catalysed by thymidine phosphorylase: P8A21_24930; purine-nucleoside phosphorylase: P8A21_25105.
  beta-D-Fructose 6-phosphate <=> alpha-D-Glucose 6-phosphate. alpha-D-Glucose 6-phosphate <=> beta-D-Fructose 6-phosphate (R02740, EC 5.3.1.9). Catalysed by glucose-6-phosphate isomerase: pgi.
  2-Deoxy-D-ribose 5-phosphate <=> D-Glyceraldehyde 3-phosphate. 2-Deoxy-D-ribose 5-phosphate <=> D-Glyceraldehyde 3-phosphate + Acetaldehyde (R01066, EC 4.1.2.4). Catalysed by deoxyribose-phosphate aldolase: deoC (P8A21_25090).
  2-Deoxy-D-ribose 5-phosphate <=> Deoxyribose. 2-Deoxy-D-ribose 5-phosphate + ADP <=> Deoxyribose + ATP (R02750, EC 2.7.1.15). Catalysed by ribokinase: rbsK.
  3-Oxoacyl-[acyl-carrier protein] <=> (3R)-3-Hydroxyacyl-[acyl-carrier protein]. (3R)-3-Hydroxyacyl-[acyl-carrier protein] + NADP+ <=> 3-Oxoacyl-[acyl-carrier protein] + NADPH + H+ (R02767, EC 1.1.1.100). Catalysed by 3-oxoacyl-[acyl-carrier protein] reductase: P8A21_01240, fabG, P8A21_08535, P8A21_16860, P8A21_17915, P8A21_22435, P8A21_29670, P8A21_32615.
  UDP-N-acetylmuramoyl-L-alanine <=> UDP-N-acetylmuramoyl-L-alanyl-D-glutamate. ATP + UDP-N-acetylmuramoyl-L-alanine + D-Glutamate <=> ADP + Orthophosphate + UDP-N-acetylmuramoyl-L-alanyl-D-glutamate (R02783, EC 6.3.2.9). Catalysed by UDP-N-acetylmuramoylalanine--D-glutamate ligase: murD (P8A21_09980).
  UDP-N-acetylmuramoyl-L-alanyl-gamma-D-glutamyl-L-lysine <=> UDPMurNAc(oyl-L-Ala-D-gamma-Glu-L-Lys-D-Ala-D-Ala). ATP + UDP-N-acetylmuramoyl-L-alanyl-gamma-D-glutamyl-L-lysine + D-Alanyl-D-alanine <=> ADP + Orthophosphate + UDPMurNAc(oyl-L-Ala-D-gamma-Glu-L-Lys-D-Ala-D-Ala) (R04573, EC 6.3.2.10). Catalysed by UDP-N-acetylmuramoyl-tripeptide--D-alanyl-D-alanine ligase: murF.
  UDPMurNAc(oyl-L-Ala-D-gamma-Glu-L-Lys-D-Ala-D-Ala) <=> MurAc(oyl-L-Ala-D-gamma-Glu-L-Lys-D-Ala-D-Ala)-diphospho-undecaprenol. UDPMurNAc(oyl-L-Ala-D-gamma-Glu-L-Lys-D-Ala-D-Ala) + di-trans,poly-cis-Undecaprenyl phosphate <=> UMP + MurAc(oyl-L-Ala-D-gamma-Glu-L-Lys-D-Ala-D-Ala)-diphospho-undecaprenol (R05629, EC 2.7.8.13). Catalysed by phospho-N-acetylmuramoyl-pentapeptide-transferase: mraY.
  MurAc(oyl-L-Ala-D-gamma-Glu-L-Lys-D-Ala-D-Ala)-diphospho-undecaprenol <=> Undecaprenyl-diphospho-N-acetylmuramoyl-(N-acetylglucosamine)-L-alanyl-gamma-D-glutamyl-L-lysyl-D-alanyl-D-alanine. MurAc(oyl-L-Ala-D-gamma-Glu-L-Lys-D-Ala-D-Ala)-diphospho-undecaprenol + UDP-N-acetyl-alpha-D-glucosamine <=> Undecaprenyl-diphospho-N-acetylmuramoyl-(N-acetylglucosamine)-L-alanyl-gamma-D-glutamyl-L-lysyl-D-alanyl-D-alanine + UDP (R05662, EC 2.4.1.227). Catalysed by UDP-N-acetylglucosamine--N-acetylmuramyl-(pentapeptide) pyrophosphoryl-undecaprenol N-acetylglucosamine transferase: murG.
  Undecaprenyl-diphospho-N-acetylmuramoyl-(N-acetylglucosamine)-L-alanyl-gamma-D-glutamyl-L-lysyl-D-alanyl-D-alanine <=> Undecaprenyl-diphospho-N-acetylmuramoyl-(N-acetylglucosamine)-L-alanyl-D-isoglutaminyl-L-lysyl-D-alanyl-D-alanine. ATP + Undecaprenyl-diphospho-N-acetylmuramoyl-(N-acetylglucosamine)-L-alanyl-gamma-D-glutamyl-L-lysyl-D-alanyl-D-alanine + Ammonia <=> ADP + Orthophosphate + Undecaprenyl-diphospho-N-acetylmuramoyl-(N-acetylglucosamine)-L-alanyl-D-isoglutaminyl-L-lysyl-D-alanyl-D-alanine (R05030, EC 6.3.5.13). Catalysed by lipid II isoglutaminyl synthase (glutamine-hydrolysing): P8A21_04605; lipid II isoglutaminyl synthase (glutamine-hydrolysing): P8A21_04600.
  XTP <=> Xanthosine 5'-phosphate. XTP + H2O <=> Xanthosine 5'-phosphate + Diphosphate (R02720, EC 3.6.1.66). Catalysed by XTP/dITP diphosphohydrolase: rdgB.
  Pantetheine <=> Pantetheine 4'-phosphate. ATP + Pantetheine <=> ADP + Pantetheine 4'-phosphate (R02971, EC 2.7.1.33). Catalysed by type I pantothenate kinase: coaA; type III pantothenate kinase: P8A21_17635.
  UDP-N-acetylmuramoyl-L-alanine <=> UDP-N-acetylmuramate. ATP + UDP-N-acetylmuramate + L-Alanine <=> ADP + Orthophosphate + UDP-N-acetylmuramoyl-L-alanine (R03193, EC 6.3.2.8). Catalysed by UDP-N-acetylmuramate--alanine ligase: murC (P8A21_31400).
  O-Acetyl-L-homoserine <=> L-Cystathionine. O-Acetyl-L-homoserine + L-Cysteine <=> L-Cystathionine + Acetate (R03217, EC 2.5.1.48). Catalysed by cystathionine gamma-synthase: P8A21_25245.
  4-Trimethylammoniobutanal <=> 4-Trimethylammoniobutanoate. 4-Trimethylammoniobutanal + NAD+ + H2O <=> 4-Trimethylammoniobutanoate + NADH + H+ (R03283, EC 1.2.1.3). Catalysed by aldehyde dehydrogenase (NAD+): P8A21_04680, P8A21_06305, P8A21_07820, P8A21_11400, P8A21_17835, P8A21_25085.
  2-Carboxy-2,5-dihydro-5-oxofuran-2-acetate <=> 3-Carboxy-cis,cis-muconate (R03307, EC 5.5.1.2). Catalysed by 3-carboxy-cis,cis-muconate cycloisomerase: pcaB (P8A21_37650).
  3-Carboxy-cis,cis-muconate <=> 3,4-Dihydroxybenzoate. 3,4-Dihydroxybenzoate + Oxygen <=> 3-Carboxy-cis,cis-muconate (R01631, EC 1.13.11.3). Catalysed by protocatechuate 3,4-dioxygenase, alpha subunit: pcaG (P8A21_37645); protocatechuate 3,4-dioxygenase, beta subunit: pcaH (P8A21_37640).
  2-Carboxy-2,5-dihydro-5-oxofuran-2-acetate <=> 2-Oxo-2,3-dihydrofuran-5-acetate. 2-Carboxy-2,5-dihydro-5-oxofuran-2-acetate <=> 2-Oxo-2,3-dihydrofuran-5-acetate + CO2 (R03470, EC 4.1.1.44). Catalysed by 4-carboxymuconolactone decarboxylase: P8A21_04745; 3-oxoadipate enol-lactonase / 4-carboxymuconolactone decarboxylase: P8A21_33130, pcaD.
  2',3'-Cyclic AMP <=> 3'-AMP. 2',3'-Cyclic AMP + H2O <=> 3'-AMP (R03537, EC 3.1.4.16). Catalysed by 2',3'-cyclic-nucleotide 2'-phosphodiesterase / 3'-nucleotidase: P8A21_09490.
  3'-AMP <=> Adenosine. 3'-AMP + H2O <=> Adenosine + Orthophosphate (R01562, EC 3.1.3.6). Catalysed by 2',3'-cyclic-nucleotide 2'-phosphodiesterase / 3'-nucleotidase: P8A21_09490.
  2',3'-Cyclic UMP <=> 3'-UMP. 2',3'-Cyclic UMP + H2O <=> 3'-UMP (R03538, EC 3.1.4.16). Catalysed by 2',3'-cyclic-nucleotide 2'-phosphodiesterase / 3'-nucleotidase: P8A21_09490.
  3'-UMP <=> Uridine. 3'-UMP + H2O <=> Uridine + Orthophosphate (R01877, EC 3.1.3.6). Catalysed by 2',3'-cyclic-nucleotide 2'-phosphodiesterase / 3'-nucleotidase: P8A21_09490.
  Carbamate <=> Carbamoyl phosphate. ATP + Carbamate <=> ADP + Carbamoyl phosphate (R01395, EC 6.3.5.5). Catalysed by carbamoyl-phosphate synthase large subunit: carB; carbamoyl-phosphate synthase small subunit: carA.
  D-Allose 6-phosphate <=> D-Allulose 6-phosphate (R09030, EC 5.3.1.6). Catalysed by ribose 5-phosphate isomerase B: P8A21_12715.
  L-Selenocysteine <=> L-Alanine + Hydrogen selenide. L-Selenocysteine + Reduced acceptor <=> Hydrogen selenide + L-Alanine + Acceptor (R03599, EC 4.4.1.16). Catalysed by cysteine desulfurase / selenocysteine lyase: P8A21_09020.
  Hydrogen selenide <=> Selenophosphoric acid. ATP + Hydrogen selenide + H2O <=> AMP + Selenophosphoric acid + Orthophosphate (R03595, EC 2.7.9.3). Catalysed by selenide, water dikinase: selD (P8A21_04335).
  Selenophosphoric acid <=> L-Selenocysteinyl-tRNA(Sec). L-Seryl-tRNA(Sec) + Selenophosphoric acid <=> L-Selenocysteinyl-tRNA(Sec) + Orthophosphate (R08219, EC 2.9.1.1). Catalysed by L-seryl-tRNA(Ser) seleniumtransferase: selA (P8A21_04325).
  2-Dehydro-3-deoxy-L-fuconate <=> L-Fuconate. L-Fuconate <=> 2-Dehydro-3-deoxy-L-fuconate + H2O (R03688, EC 4.2.1.68). Catalysed by L-fuconate dehydratase: P8A21_07510, P8A21_36895.
  Phylloquinone <=> Phylloquinol. Phylloquinone + NADH + H+ <=> Phylloquinol + NAD+ (R03816, EC 1.6.5.2). Catalysed by NAD(P)H dehydrogenase (quinone): P8A21_23475; NAD(P)H dehydrogenase (quinone): P8A21_23510, P8A21_27015.
  Glutaminyl-tRNA <=> L-Glutamyl-tRNA(Gln). Glutaminyl-tRNA + L-Glutamate + Orthophosphate + ADP <=> L-Glutamyl-tRNA(Gln) + L-Glutamine + ATP + H2O (R03905, EC 6.3.5.7). Catalysed by aspartyl-tRNA(Asn)/glutamyl-tRNA(Gln) amidotransferase subunit A: gatA (P8A21_28260); aspartyl-tRNA(Asn)/glutamyl-tRNA(Gln) amidotransferase subunit B: gatB (P8A21_28270); aspartyl-tRNA(Asn)/glutamyl-tRNA(Gln) amidotransferase subunit C: gatC (P8A21_28255).
  2',3'-Cyclic CMP <=> 3'-CMP. 2',3'-Cyclic CMP + H2O <=> 3'-CMP (R03929, EC 3.1.4.16). Catalysed by 2',3'-cyclic-nucleotide 2'-phosphodiesterase / 3'-nucleotidase: P8A21_09490.
  3'-CMP <=> Cytidine. 3'-CMP + H2O <=> Cytidine + Orthophosphate (R02370, EC 3.1.3.6). Catalysed by 2',3'-cyclic-nucleotide 2'-phosphodiesterase / 3'-nucleotidase: P8A21_09490.
  2-Hydroxyglutarate <=> 2-Hydroxyglutaryl-CoA. Acetyl-CoA + 2-Hydroxyglutarate <=> Acetate + 2-Hydroxyglutaryl-CoA (R04000, EC 2.8.3.12). Catalysed by glutaconate CoA-transferase, subunit A: P8A21_31755; glutaconate CoA-transferase, subunit B: P8A21_31750.
  3-Hydroxyisovaleryl-CoA <=> 3-Methylcrotonyl-CoA. 3-Hydroxyisovaleryl-CoA <=> 3-Methylcrotonyl-CoA + H2O (R04137, EC 4.2.1.17). Catalysed by enoyl-CoA hydratase: P8A21_28020; 3-hydroxyacyl-CoA dehydrogenase / enoyl-CoA hydratase / 3-hydroxybutyryl-CoA epimerase: P8A21_35175.
  Globoside <=> alpha-D-Galactosyl-(1->4)-beta-D-galactosyl-(1->4)-beta-D-glucosyl-(1<->1)-ceramide. alpha-D-Galactosyl-(1->4)-beta-D-galactosyl-(1->4)-beta-D-glucosyl-(1<->1)-ceramide + N-Acetyl-D-galactosamine <=> Globoside + H2O (R04184, EC 3.2.1.52). Catalysed by hexosaminidase: P8A21_04150, P8A21_13410, P8A21_14405, P8A21_24785, P8A21_26830, P8A21_32390.
  alpha-D-Galactosyl-(1->4)-beta-D-galactosyl-(1->4)-beta-D-glucosyl-(1<->1)-ceramide <=> Lactosylceramide. alpha-D-Galactosyl-(1->4)-beta-D-galactosyl-(1->4)-beta-D-glucosyl-(1<->1)-ceramide + H2O <=> D-Galactose + Lactosylceramide (R03618, EC 3.2.1.22). Catalysed by alpha-galactosidase: P8A21_03215, P8A21_37585.
  (2S,3S)-3-Hydroxy-2-methylbutanoyl-CoA <=> 2-Methylacetoacetyl-CoA. (2S,3S)-3-Hydroxy-2-methylbutanoyl-CoA + NAD+ <=> 2-Methylacetoacetyl-CoA + NADH + H+ (R04203, EC 1.1.1.35). Catalysed by 3-hydroxyacyl-CoA dehydrogenase / enoyl-CoA hydratase / 3-hydroxybutyryl-CoA epimerase: P8A21_35175.
  (2S,3S)-3-Hydroxy-2-methylbutanoyl-CoA <=> 2-Methylbut-2-enoyl-CoA. (2S,3S)-3-Hydroxy-2-methylbutanoyl-CoA <=> 2-Methylbut-2-enoyl-CoA + H2O (R04204, EC 4.2.1.17). Catalysed by enoyl-CoA hydratase: P8A21_28020; 3-hydroxyacyl-CoA dehydrogenase / enoyl-CoA hydratase / 3-hydroxybutyryl-CoA epimerase: P8A21_35175.
  2-Methylbut-2-enoyl-CoA <=> (S)-2-Methylbutanoyl-CoA. (S)-2-Methylbutanoyl-CoA + Acceptor <=> 2-Methylbut-2-enoyl-CoA + Reduced acceptor (R03172, EC 1.3.8.5, 1.3.8.7). Catalysed by acyl-CoA dehydrogenase: P8A21_07725; short-chain 2-methylacyl-CoA dehydrogenase: P8A21_13385.
  (1E)-4-Oxobut-1-ene-1,2,4-tricarboxylate <=> (1E,3E)-4-Hydroxybuta-1,3-diene-1,2,4-tricarboxylate (R07839, EC 5.3.2.8). Catalysed by 4-oxalomesaconate tautomerase: P8A21_37270.
  4-Hydroxyphenylethanol <=> 4-Hydroxyphenylacetaldehyde. 4-Hydroxyphenylethanol + NAD+ <=> 4-Hydroxyphenylacetaldehyde + NADH + H+ (R04304, EC 1.1.1.90). Catalysed by aryl-alcohol dehydrogenase: P8A21_04260.
  O-1-Alk-1-enyl-2-acyl-sn-glycero-3-phosphoethanolamine <=> 1-Alkenyl-2-acylglycerol. O-1-Alk-1-enyl-2-acyl-sn-glycero-3-phosphoethanolamine + H2O <=> 1-Alkenyl-2-acylglycerol + Ethanolamine phosphate (R07381, EC 3.1.4.3). Catalysed by phospholipase C: P8A21_11810, P8A21_34590, P8A21_38920.
  4-Carboxy-4-hydroxy-2-oxoadipate <=> (1E)-4-Oxobut-1-ene-1,2,4-tricarboxylate. 4-Carboxy-4-hydroxy-2-oxoadipate <=> (1E)-4-Oxobut-1-ene-1,2,4-tricarboxylate + H2O (R04478, EC 4.2.1.83). Catalysed by 4-oxalomesaconate hydratase: P8A21_37280.
  N-Acetyl-D-galactosaminyl-(N-acetylneuraminyl)-D-galactosyl-D-glucosylceramide <=> GM3. N-Acetyl-D-galactosaminyl-(N-acetylneuraminyl)-D-galactosyl-D-glucosylceramide + H2O <=> GM3 + N-Acetyl-D-galactosamine (R04586, EC 3.2.1.52). Catalysed by hexosaminidase: P8A21_04150, P8A21_13410, P8A21_14405, P8A21_24785, P8A21_26830, P8A21_32390.
  GM3 <=> Lactosylceramide. Lactosylceramide + N-Acetylneuraminate <=> GM3 + H2O (R03491, EC 3.2.1.18). Catalysed by sialidase-1: P8A21_31830.
  Phenylpropanoate <=> cis-3-(Carboxy-ethyl)-3,5-cyclo-hexadiene-1,2-diol. Phenylpropanoate + Oxygen + NADH + H+ <=> cis-3-(Carboxy-ethyl)-3,5-cyclo-hexadiene-1,2-diol + NAD+ (R06782, EC 1.14.12.19). Catalysed by 3-phenylpropionate/trans-cinnamate dioxygenase ferredoxin reductase component: P8A21_10095, P8A21_12020; 3-phenylpropionate/trans-cinnamate dioxygenase ferredoxin component: P8A21_09030.
  5-Hydroxyindoleacetaldehyde <=> 5-Hydroxyindoleacetate. 5-Hydroxyindoleacetaldehyde + NAD+ + H2O <=> 5-Hydroxyindoleacetate + H+ + NADH (R04903, EC 1.2.1.3). Catalysed by aldehyde dehydrogenase (NAD+): P8A21_04680, P8A21_06305, P8A21_07820, P8A21_11400, P8A21_17835, P8A21_25085.
  Se-Methyl-L-selenocysteine <=> Methaneselenol. Se-Methyl-L-selenocysteine + H2O <=> Pyruvate + Ammonia + Methaneselenol (R09366, EC 4.4.1.1). Catalysed by cystathionine gamma-lyase: P8A21_19880.
  L-Selenocysteine <=> L-Selenocystathionine. O-Phosphorylhomoserine + L-Selenocysteine <=> L-Selenocystathionine + Orthophosphate (R04944, EC 2.5.1.48). Catalysed by cystathionine gamma-synthase: P8A21_25245.
  L-Selenocystathionine <=> Selenohomocysteine. L-Selenocystathionine + H2O <=> Selenohomocysteine + Ammonia + Pyruvate (R04941, EC 4.4.1.13). Catalysed by cysteine-S-conjugate beta-lyase: P8A21_18425.
  Selenohomocysteine <=> L-Selenomethionine. Selenohomocysteine + 5-Methyltetrahydropteroyltri-L-glutamate <=> L-Selenomethionine + Tetrahydropteroyltri-L-glutamate (R09365, EC 2.1.1.13, 2.1.1.14). Catalysed by 5-methyltetrahydrofolate--homocysteine methyltransferase: metH; 5-methyltetrahydropteroyltriglutamate--homocysteine methyltransferase: metE.
  L-Selenomethionine <=> Methaneselenol. L-Selenomethionine + H2O <=> Methaneselenol + Ammonia + 2-Oxobutanoate (R04770, EC 4.4.1.1, 4.4.1.11). Catalysed by cystathionine gamma-lyase: P8A21_19880; methionine-gamma-lyase: P8A21_04990.
  L-Selenomethionine <=> Selenomethionyl-tRNA(Met). ATP + L-Selenomethionine + tRNA(Met) <=> AMP + Diphosphate + Selenomethionyl-tRNA(Met) (R04773, EC 6.1.1.10). Catalysed by methionyl-tRNA synthetase: metG (P8A21_19070).
  L-Selenocysteine <=> L-Selenocystathionine. O-Succinyl-L-homoserine + L-Selenocysteine <=> L-Selenocystathionine + Succinate (R04946, EC 2.5.1.48). Catalysed by cystathionine gamma-synthase: P8A21_25245.
  GA2 <=> Lactosylceramide. GA2 + H2O <=> Lactosylceramide + N-Acetyl-D-galactosamine (R03492, EC 3.2.1.52). Catalysed by hexosaminidase: P8A21_04150, P8A21_13410, P8A21_14405, P8A21_24785, P8A21_26830, P8A21_32390.
  2',3'-Cyclic GMP <=> Guanosine 3'-phosphate. 2',3'-Cyclic GMP + H2O <=> Guanosine 3'-phosphate (R05135, EC 3.1.4.16). Catalysed by 2',3'-cyclic-nucleotide 2'-phosphodiesterase / 3'-nucleotidase: P8A21_09490.
  Guanosine 3'-phosphate <=> Guanosine. Guanosine 3'-phosphate + H2O <=> Guanosine + Orthophosphate (R02148, EC 3.1.3.6). Catalysed by 2',3'-cyclic-nucleotide 2'-phosphodiesterase / 3'-nucleotidase: P8A21_09490.
  trans-3-Chloroacrylic acid <=> trans-3-Chloroallyl aldehyde. trans-3-Chloroallyl aldehyde + H2O <=> trans-3-Chloroacrylic acid + 2 H+ (R05237, EC 1.2.1.3). Catalysed by aldehyde dehydrogenase (NAD+): P8A21_04680, P8A21_06305, P8A21_07820, P8A21_11400, P8A21_17835, P8A21_25085.
  trans-3-Chloroallyl aldehyde <=> trans-3-Chloro-2-propene-1-ol. trans-3-Chloro-2-propene-1-ol + NAD+ <=> trans-3-Chloroallyl aldehyde + NADH + H+ (R05233, EC 1.1.1.1). Catalysed by S-(hydroxymethyl)glutathione dehydrogenase / alcohol dehydrogenase: P8A21_07815, P8A21_11190; alcohol dehydrogenase, propanol-preferring: P8A21_01555.
  cis-3-Chloroacrylic acid <=> cis-3-Chloroallyl aldehyde. cis-3-Chloroallyl aldehyde + H2O <=> cis-3-Chloroacrylic acid + 2 H+ (R05238, EC 1.2.1.3). Catalysed by aldehyde dehydrogenase (NAD+): P8A21_04680, P8A21_06305, P8A21_07820, P8A21_11400, P8A21_17835, P8A21_25085.
  cis-3-Chloroallyl aldehyde <=> cis-3-Chloro-2-propene-1-ol. cis-3-Chloro-2-propene-1-ol + NAD+ <=> cis-3-Chloroallyl aldehyde + NADH + H+ (R05234, EC 1.1.1.1). Catalysed by S-(hydroxymethyl)glutathione dehydrogenase / alcohol dehydrogenase: P8A21_07815, P8A21_11190; alcohol dehydrogenase, propanol-preferring: P8A21_01555.
  Chloroacetic acid <=> Chloroacetaldehyde. Chloroacetaldehyde + NAD+ + H2O <=> Chloroacetic acid + NADH + H+ (R05286, EC 1.2.1.3). Catalysed by aldehyde dehydrogenase (NAD+): P8A21_04680, P8A21_06305, P8A21_07820, P8A21_11400, P8A21_17835, P8A21_25085.
  Adipate semialdehyde <=> Adipate. Adipate semialdehyde + NADP+ + H2O <=> Adipate + NADPH + H+ (R05099, EC 1.2.1.4). Catalysed by NADP-dependent aldehyde dehydrogenase: P8A21_08800.
  Cobalt-precorrin 3 <=> Cobalt-precorrin 4. Cobalt-precorrin 3 + S-Adenosyl-L-methionine <=> Cobalt-precorrin 4 + S-Adenosyl-L-homocysteine (R05809, EC 2.1.1.131). Catalysed by cobalt-precorrin 5A hydrolase / cobalt-factor III methyltransferase / precorrin-3B C17-methyltransferase: cobJ.
  L-Allothreonine <=> Glycine. L-Allothreonine <=> Glycine + Acetaldehyde (R06171, EC 4.1.2.48). Catalysed by threonine aldolase: P8A21_03265.
  (R)-Lipoate <=> Lipoyl-AMP. ATP + (R)-Lipoate <=> Diphosphate + Lipoyl-AMP (R07770, EC 6.3.1.20). Catalysed by lipoate---protein ligase: P8A21_33645.
  1D-chiro-Inositol <=> 1-Keto-D-chiro-inositol. 1D-chiro-Inositol + NAD+ <=> 1-Keto-D-chiro-inositol + NADH + H+ (R09951, EC 1.1.1.369). Catalysed by myo-inositol 2-dehydrogenase / D-chiro-inositol 1-dehydrogenase: P8A21_16640, P8A21_32655.
  Linamarin <=> Acetone cyanohydrin. Linamarin + H2O <=> Acetone cyanohydrin + beta-D-Glucose (R10040, EC 3.2.1.21). Catalysed by beta-glucosidase: P8A21_28485, P8A21_33040, P8A21_34670, P8A21_36250, P8A21_37135, P8A21_37745; beta-glucosidase: P8A21_01990, P8A21_13500, P8A21_26035, P8A21_28475, P8A21_31125, P8A21_31560, P8A21_36215.
  Propan-2-ol <=> Acetone. Propan-2-ol + NAD+ <=> Acetone + NADH + H+ (R10703, EC 1.1.1.-). Catalysed by alcohol dehydrogenase: P8A21_02680.
  (S)-2-Aminobutanoate <=> 2-Oxobutanoate. (S)-2-Aminobutanoate + 2-Oxoglutarate <=> 2-Oxobutanoate + L-Glutamate (R10991, EC 2.6.1.42). Catalysed by branched-chain amino acid aminotransferase: P8A21_06730, P8A21_28405.
  (S)-2-Aminobutanoate <=> gamma-L-Glutamyl-L-2-aminobutyrate. ATP + L-Glutamate + (S)-2-Aminobutanoate <=> ADP + Orthophosphate + gamma-L-Glutamyl-L-2-aminobutyrate (R10993, EC 6.3.2.2). Catalysed by glutamate---cysteine ligase: egtA.
  (R)-Lipoate <=> Enzyme N6-(lipoyl)lysine. ATP + (R)-Lipoate + [Lipoyl-carrier protein]-L-lysine <=> Protein N6-(lipoyl)lysine + AMP + Diphosphate (R11143, EC 6.3.1.20). Catalysed by lipoate---protein ligase: P8A21_33645.
  Isomaltose <=> D-Glucose. Isomaltose + H2O <=> alpha-D-Glucose + D-Glucose (R01718, EC 3.2.1.10). Catalysed by oligo-1,6-glucosidase: P8A21_40555.
  (R)-Lipoate <=> Lipoylprotein. ATP + (R)-Lipoate + Glycine cleavage system H <=> Lipoylprotein + AMP + Diphosphate (R12433, EC 6.3.1.20). Catalysed by lipoate---protein ligase: P8A21_33645.
  Dihydrolipoate <=> Dihydrolipoyl-AMP. ATP + Dihydrolipoate <=> Dihydrolipoyl-AMP + Diphosphate (R12434). Catalysed by lipoate---protein ligase: P8A21_33645.
  Bilirubin <=> Biliverdin. Bilirubin + Oxidised coenzyme F420-(gamma-Glu)n <=> Biliverdin + Reduced coenzyme F420-(gamma-Glu)n (R12481, EC 1.3.98.-). Catalysed by F420H(2)-dependent biliverdin reductase: P8A21_15405, P8A21_18475.
  Daidzin <=> Daidzein. Daidzin + H2O <=> Daidzein + beta-D-Glucose (R13051, EC 3.2.1.21). Catalysed by beta-glucosidase: P8A21_28485, P8A21_33040, P8A21_34670, P8A21_36250, P8A21_37135, P8A21_37745; beta-glucosidase: P8A21_01990, P8A21_13500, P8A21_26035, P8A21_28475, P8A21_31125, P8A21_31560, P8A21_36215.
  2-Aminoethylphosphonate <=> Phosphonoacetaldehyde. 2-Aminoethylphosphonate + Oxygen + H2O <=> Phosphonoacetaldehyde + Ammonia + Hydrogen peroxide (R13389, EC 1.5.3.27). Catalysed by 2-(methylaminoethyl)phosphonate oxidase: P8A21_13770.
  Acyl-[acyl-carrier protein] + Malonyl-[acyl-carrier protein] <=> 3-Oxoacyl-[acyl-carrier protein] + CO2 + Acyl-carrier protein (R02768, EC 2.3.1.179). Catalysed by 3-oxoacyl-[acyl-carrier-protein] synthase II: fabF, P8A21_16240, P8A21_17125.

## Other genes on the map
  P8A21_15525: fatty acid desaturase [K00507; EC 1.14.19.1]
  atpB (P8A21_27465): (GenBank) F0F1 ATP synthase subunit A [K02108]
  P8A21_27475: F0F1 ATP synthase subunit B [K02109]
  atpE (P8A21_27470): (GenBank) ATP synthase F0 subunit C [K02110]
  atpA (P8A21_27485): (GenBank) F0F1 ATP synthase subunit alpha [K02111; EC 7.1.2.2, 7.2.2.1]
  atpD (P8A21_27495): (GenBank) F0F1 ATP synthase subunit beta [K02112; EC 7.1.2.2, 7.2.2.1]
  P8A21_27480: F0F1 ATP synthase subunit delta [K02113]
  P8A21_27500: F0F1 ATP synthase subunit epsilon [K02114]
  P8A21_27490: F0F1 ATP synthase subunit gamma [K02115]
  ctaD (P8A21_01465): (GenBank) cytochrome c oxidase subunit I [K02274; EC 7.1.1.9]
  ctaD (P8A21_10320): (GenBank) cytochrome c oxidase subunit I [K02274; EC 7.1.1.9]
  coxB (P8A21_10325): (GenBank) cytochrome c oxidase subunit II [K02275; EC 7.1.1.9]
  P8A21_10300: heme-copper oxidase subunit III [K02276; EC 7.1.1.9]
  nagB (P8A21_26895): (GenBank) glucosamine-6-phosphate deaminase [K02564; EC 3.5.99.6]
  P8A21_10000: penicillin-binding transpeptidase domain-containing protein [K03587; EC 3.4.16.4]
  P8A21_01455: NAD(P)/FAD-dependent oxidoreductase [K03885; EC 1.6.5.9]
  P8A21_15260: NAD(P)/FAD-dependent oxidoreductase [K03885; EC 1.6.5.9]
  P8A21_20280: FAD-dependent oxidoreductase [K03885; EC 1.6.5.9]
  P8A21_20905: NAD(P)/FAD-dependent oxidoreductase [K03885; EC 1.6.5.9]
  P8A21_37800: FAD-dependent oxidoreductase [K03885; EC 1.6.5.9]
  P8A21_10295: c-type cytochrome [K03889; EC 7.1.1.8]
  P8A21_10290: Rieske 2Fe-2S domain-containing protein [K03890; EC 7.1.1.8]
  P8A21_10285: cytochrome bc complex cytochrome b subunit [K03891; EC 7.1.1.8]
  P8A21_08835: penicillin-binding transpeptidase domain-containing protein [K05364]
  P8A21_19445: penicillin-binding transpeptidase domain-containing protein [K05364]
  P8A21_27330: penicillin-binding transpeptidase domain-containing protein [K05364]
  P8A21_25810: transglycosylase domain-containing protein [K05366; EC 2.4.99.28, 3.4.16.4]
  mrdA (P8A21_12605): (GenBank) penicillin-binding protein 2 [K05515; EC 3.4.16.4]
  P8A21_16530: serine hydrolase [K07258; EC 3.4.16.4]
  P8A21_19180: serine hydrolase [K07258; EC 3.4.16.4]
  P8A21_19200: D-alanyl-D-alanine carboxypeptidase [K07258; EC 3.4.16.4]
  P8A21_24715: DUF5136 domain-containing protein [K07258; EC 3.4.16.4]
  dacB (P8A21_17780): (GenBank) D-alanyl-D-alanine carboxypeptidase/D-alanyl-D-alanine-endopeptidase [K07259; EC 3.4.16.4, 3.4.21.-]
  P8A21_02065: lysine N(6)-hydroxylase/L-ornithine N(5)-oxygenase family protein [K10531; EC 1.14.13.195, 1.14.13.196]
  P8A21_10315: cytochrome c oxidase subunit 4 [K27109; EC 7.1.1.9]

## Modules complete in this genome
  Valine/isoleucine biosynthesis, pyruvate => valine / 2-oxobutanoate => isoleucine (M00019)
  Serine biosynthesis, glycerate-3P => serine (M00020)
  Tryptophan biosynthesis, chorismate => tryptophan (M00023)
  GABA (gamma-Aminobutyrate) shunt (M00027)
  Riboflavin biosynthesis, plants and bacteria, GTP => riboflavin/FMN/FAD (M00125)
  C10-C20 isoprenoid biosynthesis, bacteria (M00364)
  C10-C20 isoprenoid biosynthesis, archaea (M00365)
  Histidine biosynthesis, PRPP => histidine (M00026)
  Ornithine biosynthesis, glutamate => ornithine (M00028)
  Methionine degradation (M00035)
  De novo purine biosynthesis, PRPP + glutamine => IMP (M00048)
  Adenine ribonucleotide biosynthesis, IMP => ADP,ATP (M00049)
  Guanine ribonucleotide biosynthesis, IMP => GDP,GTP (M00050)
  Pyrimidine ribonucleotide biosynthesis, UMP => UDP/UTP,CDP/CTP (M00052)
  Polyamine biosynthesis, arginine => ornithine => putrescine (M00134)
  Ectoine biosynthesis, aspartate => ectoine (M00033)
  Deoxyribonucleotide biosynthesis, ADP/GDP/CDP/UDP => dATP/dGTP/dCTP/dUTP (M00053)
  beta-Oxidation, acyl-CoA synthesis (M00086)
  Cysteine biosynthesis, homocysteine + serine => cysteine (M00338)
  NADH:quinone oxidoreductase, prokaryotes (M00144)
  Succinate dehydrogenase, prokaryotes (M00149)
  Citrate cycle, first carbon oxidation, oxaloacetate => 2-oxoglutarate (M00010)
  Citrate cycle, second carbon oxidation, 2-oxoglutarate => oxaloacetate (M00011)
  Glycolysis, core module involving three-carbon compounds (M00002)
  Gluconeogenesis, oxaloacetate => fructose-6P (M00003)
  Pentose phosphate pathway (Pentose phosphate cycle) (M00004)
  PRPP biosynthesis, ribose-5P => PRPP (M00005)
  Pentose phosphate pathway, oxidative phase, glucose-6P => ribulose-5P (M00006)
  Glycolysis (Embden-Meyerhof pathway), glucose => pyruvate (M00001)
  NAD biosynthesis, aspartate => quinolinate => NAD (M00115)
  Pentose phosphate pathway, non-oxidative phase, fructose-6P => ribose-5P (M00007)
  Citrate cycle (TCA cycle, Krebs cycle) (M00009)
  Proline biosynthesis, glutamate => proline (M00015)
  Lysine biosynthesis, succinyl-DAP pathway, aspartate => lysine (M00016)
  Threonine biosynthesis, aspartate => homoserine => threonine (M00018)
  Coenzyme A biosynthesis, pantothenate => CoA (M00120)
  Heme biosynthesis, plants and bacteria, glutamate => heme (M00121)
  Cobalamin biosynthesis, cobyrinate a,c-diamide => cobalamin (M00122)
  Biotin biosynthesis, pimeloyl-ACP/CoA => biotin (M00123)
  C5 isoprenoid biosynthesis, non-mevalonate pathway (M00096)
  Lycopene biosynthesis, geranylgeranyl-PP => lycopene (M00097)
  Propanoyl-CoA metabolism, propanoyl-CoA => succinyl-CoA (M00741)
  Assimilatory sulfate reduction, sulfate => H2S (M00176)
  Purine degradation, xanthine => urea (M00546)
  Cytochrome bc1 complex respiratory unit (M00151)
  Cytochrome c oxidase, prokaryotes (M00155)
  UDP-Glc biosynthesis, Glc => UDP-Glc (M00549)
  Glycine cleavage system (M00621)
  Galactose degradation, Leloir pathway, galactose => alpha-D-glucose-1P (M00632)
  UDP-Gal biosynthesis, Gal => UDP-Gal (M00554)
  Isoleucine biosynthesis, threonine => 2-oxobutanoate => isoleucine (M00570)
  F-type ATPase, prokaryotes and chloroplasts (M00157)
  Phosphate acetyltransferase-acetate kinase pathway, acetyl-CoA => acetate (M00579)
  Leucine biosynthesis, 2-oxoisovalerate => 2-oxoisocaproate (M00432)
  CAM (Crassulacean acid metabolism), dark (M00168)
  Pyruvate oxidation, pyruvate => acetyl-CoA (M00307)
  beta-Oxidation (M00087)
  Phosphatidylethanolamine (PE) biosynthesis, PA => PS => PE (M00093)
  Arginine biosynthesis, ornithine => arginine (M00844)
  Siroheme biosynthesis, glutamyl-tRNA => siroheme (M00846)
  dTDP-L-Rha biosynthesis, Glc-1P => dTDP-L-Rha (M00793)
  Lipoic acid biosynthesis, plants and bacteria, octanoyl-ACP => dihydrolipoyl-E2/H (M00881)
  Pyrimidine deoxyribonucleotide biosynthesis, UDP => dTTP (M00938)
  Proline degradation, proline => glutamate (M00970)
  Proline metabolism (M00972)
  Heme biosynthesis, bacteria, glutamyl-tRNA => coproporphyrin III => heme (M00926)
  UDP-GlcNAc biosynthesis, prokaryotes, Fru-6P => UDP-GlcNAc (M00909)
  Adenine ribonucleotide degradation, AMP => Urate (M00958)
  Pyridoxal phosphate biosynthesis, R5P + glyceraldehyde-3P + glutamine => pyridoxal-P (M00916)
  Menaquinone biosynthesis, futalosine pathway (M00930)
  UDP-MurNAc biosynthesis, Fru-6P => UDP-MurNAc (M00995)
  GDP-L-Fuc biosynthesis, GDP-Man => GDP-L-Fuc (M01016)
  Ornithine-ammonia cycle (M00978)
  GDP-Man biosynthesis, Fru-6P => GDP-Man (M01000)
